# Metabolic pathways - Rickettsia prowazekii NMRC Madrid E (part 2 of 3)
KEGG pathway rpn01100
Organism: Rickettsia prowazekii NMRC Madrid E (Prokaryotes > Bacteria > Alphaproteobacteria > Rickettsia)
Genes are placed on KEGG's reference pathway by orthology. The organism may not use every step.

[Lysine biosynthesis, succinyl-DAP pathway, aspartate => lysine (module M00016, partly present)]
7) N-Succinyl-LL-2,6-diaminoheptanedioate <=> LL-2,6-Diaminoheptanedioate. N-Succinyl-LL-2,6-diaminoheptanedioate + H2O <=> Succinate + LL-2,6-Diaminoheptanedioate (R02734, EC 3.5.1.18). Catalysed by succinyl-diaminopimelate desuccinylase: H374_1660.
8) LL-2,6-Diaminoheptanedioate <=> meso-2,6-Diaminoheptanedioate (R02735, EC 5.1.1.7). Catalysed by diaminopimelate epimerase: H374_6560.
9) meso-2,6-Diaminoheptanedioate <=> L-Lysine. Reaction R00451. No gene is listed for this step.

[Pimeloyl-ACP biosynthesis, BioC-BioH pathway, malonyl-ACP => pimeloyl-ACP (module M00572, partly present)]
1) Malonyl-[acyl-carrier protein] <=> Malonyl-[acp] methyl ester. Reaction R09543. No gene is listed for this step.
2) Malonyl-[acp] methyl ester <=> 3-Ketoglutaryl-[acp] methyl ester. Malonyl-[acp] methyl ester + Malonyl-[acyl-carrier protein] <=> 3-Ketoglutaryl-[acp] methyl ester + CO2 + Acyl-carrier protein (R10115, EC 2.3.1.179). Catalysed by 3-oxoacyl-[acyl-carrier-protein] synthase II: H374_2820.
3) 3-Ketoglutaryl-[acp] methyl ester <=> 3-Hydroxyglutaryl-[acp] methyl ester. 3-Ketoglutaryl-[acp] methyl ester + NADPH + H+ <=> 3-Hydroxyglutaryl-[acp] methyl ester + NADP+ (R10116, EC 1.1.1.100). Catalysed by 3-oxoacyl-[acyl-carrier protein] reductase: H374_2840.
4) 3-Hydroxyglutaryl-[acp] methyl ester <=> Enoylglutaryl-[acp] methyl ester. 3-Hydroxyglutaryl-[acp] methyl ester <=> Enoylglutaryl-[acp] methyl ester + H2O (R10117, EC 4.2.1.59). Catalysed by 3-hydroxyacyl-[acyl-carrier-protein] dehydratase: H374_1480.
5) Enoylglutaryl-[acp] methyl ester <=> Glutaryl-[acp] methyl ester. Enoylglutaryl-[acp] methyl ester + NADPH + H+ <=> Glutaryl-[acp] methyl ester + NADP+ (R10118, EC 1.3.1.10). Catalysed by enoyl-[acyl-carrier protein] reductase I: H374_7100.
6) Glutaryl-[acp] methyl ester <=> 3-Ketopimeloyl-[acp] methyl ester. Glutaryl-[acp] methyl ester + Malonyl-[acyl-carrier protein] <=> 3-Ketopimeloyl-[acp] methyl ester + CO2 + Acyl-carrier protein (R10119, EC 2.3.1.179). Catalysed by 3-oxoacyl-[acyl-carrier-protein] synthase II: H374_2820.
7) 3-Ketopimeloyl-[acp] methyl ester <=> 3-Hydroxypimeloyl-[acp] methyl ester. 3-Ketopimeloyl-[acp] methyl ester + NADPH + H+ <=> 3-Hydroxypimeloyl-[acp] methyl ester + NADP+ (R10120, EC 1.1.1.100). Catalysed by 3-oxoacyl-[acyl-carrier protein] reductase: H374_2840.
8) 3-Hydroxypimeloyl-[acp] methyl ester <=> Enoylpimeloyl-[acp] methyl ester. 3-Hydroxypimeloyl-[acp] methyl ester <=> Enoylpimeloyl-[acp] methyl ester + H2O (R10121, EC 4.2.1.59). Catalysed by 3-hydroxyacyl-[acyl-carrier-protein] dehydratase: H374_1480.
9) Enoylpimeloyl-[acp] methyl ester <=> Pimeloyl-[acyl-carrier protein] methyl ester. Enoylpimeloyl-[acp] methyl ester + NADPH + H+ <=> Pimeloyl-[acyl-carrier protein] methyl ester + NADP+ (R10122, EC 1.3.1.10). Catalysed by enoyl-[acyl-carrier protein] reductase I: H374_7100.
10) Pimeloyl-[acyl-carrier protein] methyl ester <=> Pimeloyl-[acyl-carrier protein]. Reaction R09725. No gene is listed for this step.

[Ubiquinone biosynthesis, prokaryotes, chorismate (+ polyprenyl-PP) => ubiquinol (module M00117, partly present)]
1) Chorismate <=> 4-Hydroxybenzoate. Reaction R01302. No gene is listed for this step.
2) 4-Hydroxybenzoate + all-trans-Polyprenyl diphosphate <=> 4-Hydroxy-3-polyprenylbenzoate. all-trans-Polyprenyl diphosphate + 4-Hydroxybenzoate <=> 4-Hydroxy-3-polyprenylbenzoate + Diphosphate (R05000, EC 2.5.1.39). Catalysed by 4-hydroxybenzoate polyprenyltransferase: H374_3680.
3) 4-Hydroxy-3-polyprenylbenzoate <=> 2-Polyprenylphenol. 2-Polyprenylphenol + CO2 <=> 4-Hydroxy-3-polyprenylbenzoate (R04985, EC 4.1.1.98). Catalysed by 4-hydroxy-3-polyprenylbenzoate decarboxylase: H374_2250; flavin prenyltransferase: H374_5250.
4) 2-Polyprenylphenol <=> 2-Polyprenyl-6-hydroxyphenol. Reaction R08768. No gene is listed for this step.
5) 2-Polyprenyl-6-hydroxyphenol <=> 2-Polyprenyl-6-methoxyphenol. 2-Polyprenyl-6-hydroxyphenol + S-Adenosyl-L-methionine <=> 2-Polyprenyl-6-methoxyphenol + S-Adenosyl-L-homocysteine (R08769, EC 2.1.1.222). Catalysed by 2-polyprenyl-6-hydroxyphenyl methylase / 3-demethylubiquinone-9 3-methyltransferase: H374_4330.
6) 2-Polyprenyl-6-methoxyphenol <=> 2-Methoxy-6-all-trans-polyprenyl-1,4-benzoquinol. 2-Polyprenyl-6-methoxyphenol + Oxygen <=> 2-Methoxy-6-all-trans-polyprenyl-1,4-benzoquinol + H2O (R12658, EC 1.14.13.-). Catalysed by 2-octaprenyl-6-methoxyphenol hydroxylase: H374_5050.
7) 2-Methoxy-6-all-trans-polyprenyl-1,4-benzoquinol <=> 5-Methoxy-2-methyl-3-(all-trans-polyprenyl)benzene-1,4-diol. S-Adenosyl-L-methionine + 2-Methoxy-6-all-trans-polyprenyl-1,4-benzoquinol <=> S-Adenosyl-L-homocysteine + 5-Methoxy-2-methyl-3-(all-trans-polyprenyl)benzene-1,4-diol (R09737, EC 2.1.1.201). Catalysed by demethylmenaquinone methyltransferase / 2-methoxy-6-polyprenyl-1,4-benzoquinol methylase: H374_3740.
8) 5-Methoxy-2-methyl-3-(all-trans-polyprenyl)benzene-1,4-diol <=> 3-Demethylubiquinol. 5-Methoxy-2-methyl-3-(all-trans-polyprenyl)benzene-1,4-diol + Reduced acceptor + Oxygen <=> 3-Demethylubiquinol + Acceptor + H2O (R12067, EC 1.14.99.60). Catalysed by 3-demethoxyubiquinol 3-hydroxylase: H374_9040.
9) 3-Demethylubiquinol <=> Ubiquinol. S-Adenosyl-L-methionine + 3-Demethylubiquinol <=> S-Adenosyl-L-homocysteine + Ubiquinol (R12657, EC 2.1.1.64). Catalysed by 2-polyprenyl-6-hydroxyphenyl methylase / 3-demethylubiquinone-9 3-methyltransferase: H374_4330.

[Heme biosynthesis, plants and bacteria, glutamate => heme (module M00121, partly present)]
1) L-Glutamate <=> L-Glutamyl-tRNA(Glu). tRNA(Glu) + L-Glutamate + ATP <=> L-Glutamyl-tRNA(Glu) + Diphosphate + AMP (R05578, EC 6.1.1.17). Catalysed by glutamyl-tRNA synthetase: H374_4320, H374_7520.
2) L-Glutamyl-tRNA(Glu) <=> (S)-4-Amino-5-oxopentanoate. Reaction R04109. No gene is listed for this step.
3) (S)-4-Amino-5-oxopentanoate <=> 5-Aminolevulinate. Reaction R02272. No gene is listed for this step.
4) 5-Aminolevulinate <=> Porphobilinogen. 2 5-Aminolevulinate <=> Porphobilinogen + 2 H2O (R00036, EC 4.2.1.24). Catalysed by porphobilinogen synthase: H374_5270.
5) Porphobilinogen <=> Hydroxymethylbilane. 4 Porphobilinogen + H2O <=> Hydroxymethylbilane + 4 Ammonia (R00084, EC 2.5.1.61). Catalysed by hydroxymethylbilane synthase: H374_6020.
6) Hydroxymethylbilane <=> Uroporphyrinogen III. Reaction R03165. No gene is listed for this step.
7) Uroporphyrinogen III <=> Coproporphyrinogen III. Uroporphyrinogen III <=> Coproporphyrinogen III + 4 CO2 (R03197, EC 4.1.1.37). Catalysed by uroporphyrinogen decarboxylase: H374_1550.
8) Coproporphyrinogen III <=> Protoporphyrinogen IX. Coproporphyrinogen III + Oxygen <=> Protoporphyrinogen IX + 2 CO2 + 2 H2O (R03220, EC 1.3.3.3). Catalysed by coproporphyrinogen III oxidase: H374_1580.
9) Protoporphyrinogen IX <=> Protoporphyrin. Protoporphyrinogen IX + 3 Acceptor <=> Protoporphyrin + 3 Reduced acceptor (R12605, EC 1.3.99.-). Catalysed by protoporphyrinogen IX oxidase: H374_1570.
10) Protoporphyrin <=> Heme. Protoporphyrin + Fe2+ <=> Heme + 2 H+ (R00310, EC 4.98.1.1). Catalysed by protoporphyrin/coproporphyrin ferrochelatase: H374_1560.

[CMP-KDO biosynthesis, ribulose-5P => CMP-KDO (module M00063, partly present)]
1) D-Ribulose 5-phosphate <=> D-Arabinose 5-phosphate. D-Arabinose 5-phosphate <=> D-Ribulose 5-phosphate (R01530, EC 5.3.1.13). Catalysed by arabinose-5-phosphate isomerase: H374_5630.
2) D-Arabinose 5-phosphate <=> 3-Deoxy-D-manno-octulosonate 8-phosphate. 3-Deoxy-D-manno-octulosonate 8-phosphate + Orthophosphate <=> Phosphoenolpyruvate + D-Arabinose 5-phosphate + H2O (R03254, EC 2.5.1.55). Catalysed by 2-dehydro-3-deoxyphosphooctonate aldolase (KDO 8-P synthase): H374_940.
3) 3-Deoxy-D-manno-octulosonate 8-phosphate <=> 3-Deoxy-D-manno-octulosonate. Reaction R03350. No gene is listed for this step.
4) 3-Deoxy-D-manno-octulosonate <=> CMP-3-deoxy-D-manno-octulosonate. CTP + 3-Deoxy-D-manno-octulosonate <=> Diphosphate + CMP-3-deoxy-D-manno-octulosonate (R03351, EC 2.7.7.38). Catalysed by 3-deoxy-manno-octulosonate cytidylyltransferase (CMP-KDO synthetase): H374_6940.

[C1-unit interconversion, prokaryotes (module M00140, partly present)]
1) Tetrahydrofolate <=> 5,10-Methylenetetrahydrofolate. 5,10-Methylenetetrahydrofolate + Glycine + H2O <=> Tetrahydrofolate + L-Serine (R00945, EC 2.1.2.1). Catalysed by glycine hydroxymethyltransferase: H374_3050.
2) 5,10-Methylenetetrahydrofolate <=> 5,10-Methenyltetrahydrofolate. 5,10-Methylenetetrahydrofolate + NADP+ <=> 5,10-Methenyltetrahydrofolate + NADPH (R01220, EC 1.5.1.5). Catalysed by methylenetetrahydrofolate dehydrogenase (NADP+) / methenyltetrahydrofolate cyclohydrolase: H374_5500.
3) 5,10-Methenyltetrahydrofolate <=> 10-Formyltetrahydrofolate. 5,10-Methenyltetrahydrofolate + H2O <=> 10-Formyltetrahydrofolate + H+ (R01655, EC 3.5.4.9). Catalysed by methylenetetrahydrofolate dehydrogenase (NADP+) / methenyltetrahydrofolate cyclohydrolase: H374_5500.
4) 10-Formyltetrahydrofolate <=> Tetrahydrofolate. Reaction R00943. No gene is listed for this step.

[Fatty acid biosynthesis, initiation (module M00082, partly present)]
1) Acetyl-CoA <=> Malonyl-CoA. Reaction R00742. No gene is listed for this step.
2) Malonyl-CoA <=> Malonyl-[acyl-carrier protein]. Malonyl-CoA + Acyl-carrier protein <=> CoA + Malonyl-[acyl-carrier protein] (R01626, EC 2.3.1.39). Catalysed by [acyl-carrier-protein] S-malonyltransferase: H374_3120.
3) From the substrate of step 1: Acetyl-CoA <=> Acetyl-[acyl-carrier protein]. Reaction R01624. No gene is listed for this step.
4) Acetyl-[acyl-carrier protein] + Malonyl-[acyl-carrier protein] <=> Acetoacetyl-[acp]. Reaction R04355 (H374_2820), as in step 1 of module M00083.
- Alternative to steps 3-4: Acetyl-CoA + Malonyl-[acyl-carrier protein] <=> Acetoacetyl-[acp]. Acetyl-CoA + Malonyl-[acyl-carrier protein] <=> Acetoacetyl-[acp] + CoA + CO2 (R10707, EC 2.3.1.180). Catalysed by 3-oxoacyl-[acyl-carrier-protein] synthase III: H374_2750.

[Adenine ribonucleotide biosynthesis, IMP => ADP,ATP (module M00049, partly present)]
1) IMP <=> N6-(1,2-Dicarboxyethyl)-AMP. Reaction R01135. No gene is listed for this step.
2) N6-(1,2-Dicarboxyethyl)-AMP <=> AMP. Reaction R01083. No gene is listed for this step.
3) AMP <=> ADP. ATP + AMP <=> 2 ADP (R00127, EC 2.7.4.3). Catalysed by adenylate kinase: H374_4150.
4) ADP <=> ATP. ATP + NDP <=> ADP + Nucleoside triphosphate (R00331, EC 2.7.4.6). Catalysed by nucleoside-diphosphate kinase: H374_1010.

[Guanine ribonucleotide biosynthesis, IMP => GDP,GTP (module M00050, partly present)]
1) IMP <=> Xanthosine 5'-phosphate. Reaction R01130. No gene is listed for this step.
2) Xanthosine 5'-phosphate <=> GMP. Reaction R01230 or R01231. No gene is listed for this step.
3) GMP <=> GDP. ATP + GMP <=> ADP + GDP (R00332, EC 2.7.4.8). Catalysed by guanylate kinase: H374_2810.
4) GDP <=> GTP. ATP + GDP <=> ADP + GTP (R00330, EC 2.7.4.6). Catalysed by nucleoside-diphosphate kinase: H374_1010.

[Further reactions]
- trans-Hexadec-2-enoyl-CoA <=> (S)-3-Hydroxyhexadecanoyl-CoA. (S)-3-Hydroxyhexadecanoyl-CoA <=> trans-Hexadec-2-enoyl-CoA + H2O (R04738, EC 4.2.1.17). Catalysed by 3-hydroxyacyl-CoA dehydrogenase / enoyl-CoA hydratase / 3-hydroxybutyryl-CoA epimerase: H374_5070.
- (S)-3-Hydroxyhexadecanoyl-CoA <=> 3-Oxopalmitoyl-CoA. (S)-3-Hydroxyhexadecanoyl-CoA + NAD+ <=> 3-Oxopalmitoyl-CoA + NADH + H+ (R04737, EC 1.1.1.35). Catalysed by 3-hydroxyacyl-CoA dehydrogenase / enoyl-CoA hydratase / 3-hydroxybutyryl-CoA epimerase: H374_5070.
- trans-Tetradec-2-enoyl-CoA <=> (S)-3-Hydroxytetradecanoyl-CoA. (S)-3-Hydroxytetradecanoyl-CoA <=> trans-Tetradec-2-enoyl-CoA + H2O (R04740, EC 4.2.1.17). Catalysed by 3-hydroxyacyl-CoA dehydrogenase / enoyl-CoA hydratase / 3-hydroxybutyryl-CoA epimerase: H374_5070.
- (S)-3-Hydroxytetradecanoyl-CoA <=> 3-Oxotetradecanoyl-CoA. (S)-3-Hydroxytetradecanoyl-CoA + NAD+ <=> 3-Oxotetradecanoyl-CoA + NADH (R04739, EC 1.1.1.35). Catalysed by 3-hydroxyacyl-CoA dehydrogenase / enoyl-CoA hydratase / 3-hydroxybutyryl-CoA epimerase: H374_5070.
- 2-trans-Dodecenoyl-CoA <=> (S)-3-Hydroxydodecanoyl-CoA. (S)-3-Hydroxydodecanoyl-CoA <=> 2-trans-Dodecenoyl-CoA + H2O (R04170, EC 4.2.1.17). Catalysed by 3-hydroxyacyl-CoA dehydrogenase / enoyl-CoA hydratase / 3-hydroxybutyryl-CoA epimerase: H374_5070.
- (S)-3-Hydroxydodecanoyl-CoA <=> 3-Oxododecanoyl-CoA. (S)-3-Hydroxydodecanoyl-CoA + NAD+ <=> 3-Oxododecanoyl-CoA + NADH + H+ (R04741, EC 1.1.1.35). Catalysed by 3-hydroxyacyl-CoA dehydrogenase / enoyl-CoA hydratase / 3-hydroxybutyryl-CoA epimerase: H374_5070.
- trans-Dec-2-enoyl-CoA <=> (S)-Hydroxydecanoyl-CoA. (S)-Hydroxydecanoyl-CoA <=> trans-Dec-2-enoyl-CoA + H2O (R04744, EC 4.2.1.17). Catalysed by 3-hydroxyacyl-CoA dehydrogenase / enoyl-CoA hydratase / 3-hydroxybutyryl-CoA epimerase: H374_5070.
- trans-Oct-2-enoyl-CoA <=> (S)-3-Hydroxyoctanoyl-CoA. (S)-3-Hydroxyoctanoyl-CoA <=> trans-Oct-2-enoyl-CoA + H2O (R04746, EC 4.2.1.17). Catalysed by 3-hydroxyacyl-CoA dehydrogenase / enoyl-CoA hydratase / 3-hydroxybutyryl-CoA epimerase: H374_5070.
- (S)-3-Hydroxyoctanoyl-CoA <=> 3-Oxooctanoyl-CoA. (S)-3-Hydroxyoctanoyl-CoA + NAD+ <=> 3-Oxooctanoyl-CoA + NADH + H+ (R04745, EC 1.1.1.35). Catalysed by 3-hydroxyacyl-CoA dehydrogenase / enoyl-CoA hydratase / 3-hydroxybutyryl-CoA epimerase: H374_5070.
- trans-Hex-2-enoyl-CoA <=> (S)-Hydroxyhexanoyl-CoA. (S)-Hydroxyhexanoyl-CoA <=> trans-Hex-2-enoyl-CoA + H2O (R04749, EC 4.2.1.17). Catalysed by 3-hydroxyacyl-CoA dehydrogenase / enoyl-CoA hydratase / 3-hydroxybutyryl-CoA epimerase: H374_5070.
- (S)-Hydroxyhexanoyl-CoA <=> 3-Oxohexanoyl-CoA. (S)-Hydroxyhexanoyl-CoA + NAD+ <=> 3-Oxohexanoyl-CoA + NADH + H+ (R04748, EC 1.1.1.35). Catalysed by 3-hydroxyacyl-CoA dehydrogenase / enoyl-CoA hydratase / 3-hydroxybutyryl-CoA epimerase: H374_5070.
- 3-Oxohexanoyl-CoA <=> Butanoyl-CoA + Acetyl-CoA. Acetyl-CoA + Butanoyl-CoA <=> CoA + 3-Oxohexanoyl-CoA (R01177, EC 2.3.1.9). Catalysed by acetyl-CoA C-acetyltransferase: H374_3110.
- Crotonoyl-CoA <=> (S)-3-Hydroxybutanoyl-CoA. (S)-3-Hydroxybutanoyl-CoA <=> Crotonoyl-CoA + H2O (R03026, EC 4.2.1.17). Catalysed by 3-hydroxyacyl-CoA dehydrogenase / enoyl-CoA hydratase / 3-hydroxybutyryl-CoA epimerase: H374_5070.
- (S)-3-Hydroxybutanoyl-CoA <=> Acetoacetyl-CoA. (S)-3-Hydroxybutanoyl-CoA + NAD+ <=> Acetoacetyl-CoA + NADH + H+ (R01975, EC 1.1.1.35). Catalysed by 3-hydroxyacyl-CoA dehydrogenase / enoyl-CoA hydratase / 3-hydroxybutyryl-CoA epimerase: H374_5070.
- Acetoacetyl-CoA <=> Acetyl-CoA. 2 Acetyl-CoA <=> CoA + Acetoacetyl-CoA (R00238, EC 2.3.1.9). Catalysed by acetyl-CoA C-acetyltransferase: H374_3110.
- 3-Hydroxypropionyl-CoA <=> Propenoyl-CoA. 3-Hydroxypropionyl-CoA <=> Propenoyl-CoA + H2O (R03045, EC 4.2.1.17). Catalysed by 3-hydroxyacyl-CoA dehydrogenase / enoyl-CoA hydratase / 3-hydroxybutyryl-CoA epimerase: H374_5070.
- Propanoyl-CoA <=> (S)-Methylmalonyl-CoA. ATP + Propanoyl-CoA + HCO3- <=> ADP + Orthophosphate + (S)-Methylmalonyl-CoA (R01859, EC 6.4.1.3). Catalysed by propionyl-CoA carboxylase alpha subunit: H374_4380; propionyl-CoA carboxylase beta subunit: H374_4370.
- Acetoacetyl-CoA <=> (R)-3-Hydroxybutanoyl-CoA. (R)-3-Hydroxybutanoyl-CoA + NADP+ <=> Acetoacetyl-CoA + NADPH + H+ (R01977, EC 1.1.1.36). Catalysed by acetoacetyl-CoA reductase: H374_1210.
- D-Ribose 5-phosphate <=> D-Ribulose 5-phosphate (R01056, EC 5.3.1.6). Catalysed by ribose 5-phosphate isomerase B: H374_7810.
- Dihydropteroate <=> Dihydrofolate. ATP + Dihydropteroate + L-Glutamate <=> ADP + Orthophosphate + Dihydrofolate (R02237, EC 6.3.2.12, 6.3.2.17). Catalysed by dihydrofolate synthase / folylpolyglutamate synthase: H374_5320.
- L-Methionine <=> S-Adenosyl-L-methionine. Orthophosphate + Diphosphate + S-Adenosyl-L-methionine <=> ATP + L-Methionine + H2O (R00177, EC 2.5.1.6). Catalysed by S-adenosylmethionine synthetase: H374_2690.
- 1-(5-Phospho-D-ribosyl)-5-amino-4-imidazolecarboxylate <=> 1-(5'-Phosphoribosyl)-5-amino-4-(N-succinocarboxamide)-imidazole. ATP + 1-(5-Phospho-D-ribosyl)-5-amino-4-imidazolecarboxylate + L-Aspartate <=> ADP + Orthophosphate + 1-(5'-Phosphoribosyl)-5-amino-4-(N-succinocarboxamide)-imidazole (R04591, EC 6.3.2.6). Catalysed by phosphoribosylaminoimidazole-succinocarboxamide synthase: H374_8730.
- trans-Anhydromevalonate 5-phosphate <=> Isopentenyl phosphate. trans-Anhydromevalonate 5-phosphate <=> Isopentenyl phosphate + CO2 (R12895, EC 4.1.1.126). Catalysed by flavin prenyltransferase: H374_5250.
- Isopentenyl diphosphate <=> Dimethylallyl diphosphate (R01123, EC 5.3.3.2). Catalysed by isopentenyl-diphosphate Delta-isomerase: H374_6180.
- 3-Methyl-2-oxobutanoic acid <=> L-Valine. L-Valine + 2-Oxoglutarate <=> 3-Methyl-2-oxobutanoic acid + L-Glutamate (R01214, EC 2.6.1.42). Catalysed by branched-chain amino acid aminotransferase: H374_6430.
- (S)-3-Methyl-2-oxopentanoic acid <=> L-Isoleucine. L-Isoleucine + 2-Oxoglutarate <=> (S)-3-Methyl-2-oxopentanoic acid + L-Glutamate (R02199, EC 2.6.1.42). Catalysed by branched-chain amino acid aminotransferase: H374_6430.
- Glycine <=> Ammonia. Glycine + Tetrahydrofolate + NAD+ <=> 5,10-Methylenetetrahydrofolate + Ammonia + CO2 + NADH + H+ (R01221, EC 1.4.1.27). Catalysed by dihydrolipoyl dehydrogenase: H374_2410, H374_6100.
- Demethylmenaquinol <=> Menaquinol. Demethylmenaquinol + S-Adenosyl-L-methionine <=> Menaquinol + S-Adenosyl-L-homocysteine (R09736, EC 2.1.1.163). Catalysed by demethylmenaquinone methyltransferase / 2-methoxy-6-polyprenyl-1,4-benzoquinol methylase: H374_3740.
- UDP-glucose <=> UDP-glucuronate. UDP-glucose + H2O + 2 NAD+ <=> UDP-glucuronate + 2 NADH + 2 H+ (R00286, EC 1.1.1.22). Catalysed by UDPglucose 6-dehydrogenase: H374_2670.
- 5-Carboxy-2-pentenoyl-CoA <=> (3S)-3-Hydroxyadipyl-CoA. 5-Carboxy-2-pentenoyl-CoA + H2O <=> (3S)-3-Hydroxyadipyl-CoA (R06942, EC 4.2.1.17). Catalysed by 3-hydroxyacyl-CoA dehydrogenase / enoyl-CoA hydratase / 3-hydroxybutyryl-CoA epimerase: H374_5070.
- (3S)-3-Hydroxyadipyl-CoA <=> 3-Oxoadipyl-CoA. (3S)-3-Hydroxyadipyl-CoA + NAD+ <=> 3-Oxoadipyl-CoA + NADH + H+ (R06941, EC 1.1.1.35). Catalysed by 3-hydroxyacyl-CoA dehydrogenase / enoyl-CoA hydratase / 3-hydroxybutyryl-CoA epimerase: H374_5070.
- Coproporphyrin III <=> Fe-coproporphyrin III. Fe-coproporphyrin III + 2 H+ <=> Coproporphyrin III + Fe2+ (R11329, EC 4.99.1.9). Catalysed by protoporphyrin/coproporphyrin ferrochelatase: H374_1560.
- (Z)-But-2-ene-1,2,3-tricarboxylate <=> (2S,3R)-3-Hydroxybutane-1,2,3-tricarboxylate. (2S,3R)-3-Hydroxybutane-1,2,3-tricarboxylate <=> (Z)-But-2-ene-1,2,3-tricarboxylate + H2O (R04425, EC 4.2.1.99). Catalysed by aconitate hydratase A / 2-methylisocitrate dehydratase: H374_2470.
- L-Leucine <=> 4-Methyl-2-oxopentanoate. L-Leucine + 2-Oxoglutarate <=> 4-Methyl-2-oxopentanoate + L-Glutamate (R01090, EC 2.6.1.42). Catalysed by branched-chain amino acid aminotransferase: H374_6430.
- D-Mannose 6-phosphate <=> D-Mannose 1-phosphate (R01818, EC 5.4.2.8). Catalysed by phosphomannomutase: H374_5590.
- Oxaloacetate <=> L-Aspartate. L-Aspartate + 2-Oxoglutarate <=> Oxaloacetate + L-Glutamate (R00355, EC 2.6.1.1). Catalysed by aspartate aminotransferase: H374_660.
- Glycine <=> 5-Aminolevulinate. Succinyl-CoA + Glycine <=> 5-Aminolevulinate + CoA + CO2 (R00830, EC 2.3.1.37). Catalysed by 5-aminolevulinate synthase: H374_2000.
- Anthraniloyl-CoA <=> 2-Methylquinolin-4-ol. Anthraniloyl-CoA + 2 Malonyl-CoA <=> 2-Methylquinolin-4-ol + 3 CO2 + 3 CoA (R12049, EC 2.3.1.-). Catalysed by acyl carrier protein: H374_2830.
- 7,8-Dihydroneopterin 3'-triphosphate <=> 6-Pyruvoyltetrahydropterin. 7,8-Dihydroneopterin 3'-triphosphate <=> 6-Pyruvoyltetrahydropterin + Triphosphate (R04286, EC 4.2.3.12). Catalysed by 6-pyruvoyltetrahydropterin/6-carboxytetrahydropterin synthase: H374_9170.
- N-Acetyl-alpha-D-glucosamine 1-phosphate <=> UDP-N-acetyl-alpha-D-glucosamine. UTP + N-Acetyl-alpha-D-glucosamine 1-phosphate <=> Diphosphate + UDP-N-acetyl-alpha-D-glucosamine (R00416, EC 2.7.7.23). Catalysed by UDP-N-acetylglucosamine pyrophosphorylase: H374_6160.
- UDP-N-acetyl-alpha-D-glucosamine <=> UDP-N-acetyl-3-(1-carboxyvinyl)-D-glucosamine. Phosphoenolpyruvate + UDP-N-acetyl-alpha-D-glucosamine <=> UDP-N-acetyl-3-(1-carboxyvinyl)-D-glucosamine + Orthophosphate (R00660, EC 2.5.1.7). Catalysed by UDP-N-acetylglucosamine 1-carboxyvinyltransferase: H374_4820.
- UDP-N-acetyl-3-(1-carboxyvinyl)-D-glucosamine <=> UDP-N-acetylmuramate. UDP-N-acetylmuramate + NAD+ <=> UDP-N-acetyl-3-(1-carboxyvinyl)-D-glucosamine + NADH + H+ (R03191, EC 1.3.1.98). Catalysed by UDP-N-acetylmuramate dehydrogenase: H374_8430.
- UDP-N-acetyl-3-(1-carboxyvinyl)-D-glucosamine <=> UDP-N-acetylmuramate. UDP-N-acetylmuramate + NADP+ <=> UDP-N-acetyl-3-(1-carboxyvinyl)-D-glucosamine + NADPH + H+ (R03192, EC 1.3.1.98). Catalysed by UDP-N-acetylmuramate dehydrogenase: H374_8430.
- Ammonia <=> L-Glutamine. ATP + L-Glutamate + Ammonia <=> ADP + Orthophosphate + L-Glutamine (R00253, EC 6.3.1.2). Catalysed by glutamine synthetase: H374_5710.
- (2R)-3-Sulfolactate <=> 3-Sulfopyruvate. (2R)-3-Sulfolactate + NAD+ <=> 3-Sulfopyruvate + NADH + H+ (R07136, EC 1.1.1.37). Catalysed by malate dehydrogenase: H374_6970.
- L-Tyrosine <=> 3-(4-Hydroxyphenyl)pyruvate. L-Tyrosine + 2-Oxoglutarate <=> 3-(4-Hydroxyphenyl)pyruvate + L-Glutamate (R00734, EC 2.6.1.1). Catalysed by aspartate aminotransferase: H374_660.
- Dephospho-CoA <=> CoA. ATP + Dephospho-CoA <=> ADP + CoA (R00130, EC 2.7.1.24). Catalysed by dephospho-CoA kinase: H374_3160.
- 1D-myo-Inositol 3-phosphate <=> myo-Inositol. 1D-myo-Inositol 3-phosphate + H2O <=> myo-Inositol + Orthophosphate (R01187, EC 3.1.3.25). Catalysed by myo-inositol-1(or 4)-monophosphatase: H374_8520.
- Dihydrolipoylprotein <=> Lipoylprotein. Dihydrolipoylprotein + NAD+ <=> Lipoylprotein + NADH + H+ (R03815, EC 1.8.1.4). Catalysed by dihydrolipoyl dehydrogenase: H374_2410, H374_6100.
- UDP-alpha-D-galactose <=> UDP-glucose. UDP-glucose <=> UDP-alpha-D-galactose (R00291, EC 5.1.3.2). Catalysed by UDP-glucose 4-epimerase: H374_7420.
- 1-Acyl-sn-glycerol 3-phosphate <=> Phosphatidate. Phosphatidate + CoA <=> 1-Acyl-sn-glycerol 3-phosphate + Acyl-CoA (R02241, EC 2.3.1.51). Catalysed by 1-acyl-sn-glycerol-3-phosphate acyltransferase: H374_5990.
- dTDP-4-dehydro-beta-L-rhamnose <=> dTDP-L-rhamnose. dTDP-L-rhamnose + NADP+ <=> dTDP-4-dehydro-beta-L-rhamnose + NADPH + H+ (R02777, EC 1.1.1.133). Catalysed by dTDP-4-dehydrorhamnose reductase: H374_7430.
- UDP-2-acetamido-2,6-dideoxy-beta-L-talose <=> UDP-N-acetyl-beta-L-fucosamine (R10676, EC 5.1.3.28). Catalysed by UDP-N-acetyl-L-fucosamine synthase: H374_7410.
- Phenylpyruvate <=> L-Phenylalanine. L-Phenylalanine + 2-Oxoglutarate <=> Phenylpyruvate + L-Glutamate (R00694, EC 2.6.1.1). Catalysed by aspartate aminotransferase: H374_660.
- UDP-N-acetyl-alpha-D-glucosamine <=> UDP-N-acetyl-D-mannosamine (R00420, EC 5.1.3.14). Catalysed by UDP-N-acetylglucosamine 2-epimerase (non-hydrolysing): H374_7410.
- Ubiquinone + NADH + H+ => Ubiquinol + NAD+. Ubiquinone + NADH + H+ + 4 H+ <=> Ubiquinol + NAD+ + 4 H+ (R11945, EC 7.1.1.2). Catalysed by NADH-quinone oxidoreductase subunit A: H374_7180; NADH-quinone oxidoreductase subunit B: H374_7190; NADH-quinone oxidoreductase subunit C: H374_7200; NADH-quinone oxidoreductase subunit D: H374_7210; NADH-quinone oxidoreductase subunit E: H374_7220; NADH-quinone oxidoreductase subunit F: H374_410; NADH-quinone oxidoreductase subunit G: H374_2490; NADH-quinone oxidoreductase subunit H: H374_2500; NADH-quinone oxidoreductase subunit I: H374_2510; NADH-quinone oxidoreductase subunit J: H374_2560; NADH-quinone oxidoreductase subunit K: H374_2550; NADH-quinone oxidoreductase subunit L: H374_2540; NADH-quinone oxidoreductase subunit M: H374_2530; NADH-quinone oxidoreductase subunit N: H374_5300.
- 2-Oxoadipate <=> Glutaryl-CoA. 2-Oxoadipate + CoA + NAD+ <=> Glutaryl-CoA + CO2 + NADH + H+ (R01933, EC 1.2.1.-). Catalysed by dihydrolipoyl dehydrogenase: H374_2410, H374_6100; 2-oxoglutarate dehydrogenase E2 component (dihydrolipoamide succinyltransferase): H374_9160.
- Malonyl-[acyl-carrier protein] + Hexadecanoyl-[acp] <=> 3-Oxostearoyl-[acp]. Hexadecanoyl-[acp] + Malonyl-[acyl-carrier protein] <=> 3-Oxostearoyl-[acp] + Acyl-carrier protein + CO2 (R07762, EC 2.3.1.179). Catalysed by 3-oxoacyl-[acyl-carrier-protein] synthase II: H374_2820.
